Vitamin B12 metabolism in Bacillus cereus K 5975c
Subsystem of AGORA2 Bacillus cereus K 5975c, a genome-scale metabolic model of Bacillus cereus K 5975c, version 2.01. It holds 12 reactions and 10 genes.

1. Cobinamide adenyltransferase (CBIAT), EC 2.5.1.17
   ATP + Cobinamide + H+ <=> Adenosyl cobinamide + triphosphate(5-)  (cytosol)
   MetaNetX MNXR81868

2. Adenosyl cobinamide kinase (ADOCBIK), EC 2.7.1.156
   Adenosyl cobinamide + ATP => Adenosyl cobinamide phosphate + ADP + H+  (cytosol)
   MetaNetX MNXR81559

3. Adenosyl cobinamide phosphate guanyltransferase (ACBIPGT), EC 2.7.1.156
   Adenosyl cobinamide phosphate + GTP + H+ => Adenosine-GDP-cobinamide + Diphosphate  (cytosol)
   MetaNetX MNXR356

4. Adenosylcobalamin 5-phosphate synthase (ADOCBLS), EC 3.1.3.73
   Adenosine-GDP-cobinamide + N1-(alpha-D-ribosyl)-5,6-dimethylbenzimidazole => Adenosylcobalamin + GMP + H+  (cytosol)
   MetaNetX MNXR81563

5. precorrin-5 C1-methyltransferase (CPC5MT), EC 2.1.1.-
   S-Adenosyl-L-methionine + cobalt-precorrin 5 + H2O => Acetaldehyde + S-Adenosyl-L-homocysteine + cobalt-precorrin 6 + H+  (cytosol)
   Genes: WP_000444387.1 or IGY_RS21530
   MetaNetX MNXR68569

6. S adenosyl L methionine precorrin 1 C methyltransferase (P1CM)
   S-Adenosyl-L-methionine + Precorrin 1 <=> S-Adenosyl-L-homocysteine + dihydrosirohydrochlorin  (cytosol)
   Genes: IGY_RS20490 or IGY_RS17335
   MetaNetX MNXR6043

7. S adenosyl L methionine uroporphyrinogen III C methyltransferase (UPP3MT3)
   S-Adenosyl-L-methionine + Uroporphyrinogen III <=> S-Adenosyl-L-homocysteine + H+ + Precorrin 1  (cytosol)
   Genes: IGY_RS17335 or IGY_RS20490
   MetaNetX MNXR5475

8. sirohydrochlorin dehydrogenase (NAD) (SHCHD2), EC 1.3.1.76, 2.1.1.107
   dihydrosirohydrochlorin + NAD+ => H+ + NADH + sirohydrochlorin  (cytosol)
   Genes: 1053217.3.3532_2.peg or 1053217.3.3534_1.peg or 1053217.3.4183_1.peg or 1053217.3.4185_2.peg
   MetaNetX MNXR69898

9. sirohydrochlorin ferrochelatase (SHCHF), EC 2.1.1.107, 1.3.1.76, 4.99.1.4
   Fe2+ + sirohydrochlorin => 3 H+ + Siroheme  (cytosol)
   MetaNetX MNXR69900

10. Oxygen Independent coproporphyrinogen-III oxidase (CPPPGO2), EC 1.3.99.22
   2 S-Adenosyl-L-methionine + Coproporphyrinogen III => 2 CO2 + 2 5-Deoxyadenosine + 2 L-methionine + Protoporphyrinogen IX  (cytosol)
   Genes: IGY_RS23120
   MetaNetX MNXR1273

11. cob(I)yrinic acid a,c-diamide adenosyltransferase (CYRDAAT), EC 2.5.1.17
   ATP + Cob(I)yrinate a,c diamide + H+ => Adenosyl cobyrinate diamide + triphosphate(5-)  (cytosol)
   Genes: 1053217.3.4134_30.peg
   MetaNetX MNXR82082

12. alpha-ribazole 5-phosphate phosphatase (RZ5PP), EC 3.1.3.-
   N1-(5-Phospho-alpha-D-ribosyl)-5,6-dimethylbenzimidazole + H2O => phosphate + N1-(alpha-D-ribosyl)-5,6-dimethylbenzimidazole  (cytosol)
   MetaNetX MNXR4671

Genes: WP_000444387.1, IGY_RS21530, IGY_RS23120, 1053217.3.4134_30.peg, IGY_RS20490, IGY_RS17335, 1053217.3.3532_2.peg, 1053217.3.3534_1.peg, 1053217.3.4183_1.peg, 1053217.3.4185_2.peg